KBase model GCF_000253175.1, a genome-scale metabolic model of Yersinia enterocolitica subsp. palearctica Y11: subsystems with one or two reactions
The model file names no subsystems; reactions are grouped by the subsystem or pathway that their identifiers have in BiGG, VMH, KEGG or MetaCyc, so a group may be only a fragment of its pathway.

Biosynthesis of siderophore group nonribosomal peptides
- H2O + Isochorismate -> Pyruvate + 2,3-Dihydroxy-2,3-dihydrobenzoate in the cytosol. Isochorismate pyruvate-hydrolase (EC 3.3.2.1), encoded by Y11_RS11245.

Cysteine Metabolism
- H2O + ATP + GTP + Sulfate <-> Phosphate + PPi + GDP + H+ + APS in the cytosol. Sulfate adenyltransferase, encoded by cysN and cysD.
- H2S2O3 + O-Acetyl-L-serine + trdrd -> Acetate + H+ + Sulfite + L-Cysteine + trdox in the cytosol. O3-acetyl-L-serine:thiosulfate 2-amino-2-carboxyethyltransferase (reducing, L-cysteine-forming) (EC 2.5.1.47, 2.5.1.49), encoded by cysK.

S-adenosyl-L-methionine cycle I
- S-Ribosylhomocysteine -> Homocysteine + 4-5-dihydroxy-2-3-pentanedione in the cytosol. S-ribosylhomocysteine lyase (EC 4.4.1.21), encoded by luxS.

glycerol-3-phosphate to cytochrome bo oxidase electron transfer
- Glycerol-3-phosphate + Ubiquinone-8 -> Glycerone-phosphate + Ubiquinol-8 in the cytosol. sn-glycerol 3-phosphate:ubiquinone-8 oxidoreductase (EC 1.1.5.3, 1.1.99.5), encoded by glpD or (glpB and glpA).
- Glycerol-3-phosphate + 2-Demethylmenaquinone 8 -> Glycerone-phosphate + 2-Demethylmenaquinol 8 in the cytosol. anaerobic glycerol-3-phosphate dehydrogenase (EC 1.1.5.3, 1.1.99.5), encoded by glpD or (glpB and glpA).

superpathway of (Kdo)2-lipid A biosynthesis
- D-Arabinose5-phosphate <-> D-Ribulose5-phosphate in the cytosol. D-arabinose-5-phosphate aldose-ketose-isomerase (EC 5.3.1.13), encoded by kdsD.

(aminomethyl)phosphonate degradation
- H2O + PPi -> 2 Phosphate + H+ in the cytosol. diphosphate phosphohydrolase (EC 3.6.1.1), encoded by ppa.

Methionine Metabolism
- L-Serine + Homocysteine <-> H2O + Cystathionine in the cytosol. L-Serine hydro-lyase (adding homocysteine) (EC 4.2.1.22), encoded by Y11_RS01635.

Lipid A-core biosynthesis (E. coli K-12)
- 3 H+ + kdo2-lipid a + ADP-L-glycero-D-manno-heptose <-> ADP + heptosyl-kdo2-lipidA in the cytosol. heptosyltransferase I (LPS core synthesis) (EC 2.4.-.-), encoded by rfaC.
- ADP-L-glycero-D-manno-heptose + heptosyl-kdo2-lipidA <-> ADP + heptosyl-heptosyl-kdo2-lipidA in the cytosol. heptosyltransferase II (LPS core synthesis) (EC 2.-.-.-), encoded by rfaF.

spermine and spermidine degradation I
- Acetyl-CoA + Spermidine -> CoA + H+ + N1-Acetylspermidine in the cytosol. Spermidine acetyltransferase (EC 2.3.1.57), encoded by speG.

Purine and Pyrimidine Biosynthesis
- S-Dihydroorotate + Menaquinone 8 -> Orotate + Menaquinol 8 in the cytosol. dihydroorotic acid (menaquinone-8) (EC 1.3.3.1), encoded by pyrD.

Cyanoamino acid metabolism
- L-Glutamate + L-3-Cyanoalanine <-> H2O + gamma-Glutamyl-beta-cyanoalanine in the cytosol. (5-Glutamyl)-peptide:amino-acid 5-glutamyltransferase (EC 2.3.2.2), encoded by ggt and Y11_RS10195.

glycerol degradation I
- Glycerol [cytosol] <-> Glycerol [extracellular space]. glycerol transport in/out via diffusion reversible, encoded by Y11_RS13350.

Teichoic acid biosynthesis
- Isopentenyldiphosphate + all-trans-Hexaprenyl diphosphate -> PPi + H+ + all-trans-Heptaprenyl diphosphate in the cytosol. trans-hexaprenyltranstransferase (EC 2.5.1.-, 2.5.1.30), encoded by ispB.

superpathway of phospholipid biosynthesis I (bacteria)
- Glycerol-3-phosphate + strcoa -> CoA + 1-octadecanoyl-sn-glycerol 3-phosphate in the cytosol. acyl-CoA:sn-glycerol-3-phosphate 1-O-acyltransferase (EC 2.3.1.15), encoded by plsB or (plsX and plsY).

Carbon fixation in photosynthetic organisms
- Sedoheptulose 1,7-bisphosphate <-> Glycerone-phosphate + D-Erythrose4-phosphate in the cytosol. Sedoheptulose 1,7-bisphosphate D-glyceraldehyde-3-phosphate-lyase (EC 4.1.2.-, 4.1.2.13), encoded by fbaA.
- D-fructose-6-phosphate + Glyceraldehyde3-phosphate <-> D-Xylulose5-phosphate + D-Erythrose4-phosphate in the cytosol. D-Fructose 6-phosphate:D-glyceraldehyde-3-phosphate glycolaldehyde transferase (EC 2.2.1.1), encoded by tkt.

Peptidoglycan Metabolism
- ATP + NH3 + Undecaprenyl-diphospho-N-acetylmuramoyl-(N-acetylglucosamine)-L-alanyl-D-glutamyl-L-lysyl-D-alanyl-D-alanine -> ADP + Phosphate + H+ + Undecaprenyl-diphospho-N-acetylmuramoyl-(N-acetylglucosamine)-L-alanyl-D-glutaminyl-L-lysyl-D-alanyl-D-alanine in the cytosol. Undecaprenyl-diphospho-N-acetylmuramoyl-(N-acetylglucosamine)- (EC 6.3.1.2), encoded by glnA.

Aminobenzoate degradation
- H2O + Benzamide -> NH3 + Benzoate in the cytosol. Acylamide aminohydrolase (EC 3.5.1.4), encoded by Y11_RS10155 and Y11_RS10545.
- H2O + 4-Nitrophenyl phosphate -> Phosphate + PNP in the cytosol. 4-Nitrophenyl phosphate phosphohydrolase (EC 3.1.3.1, 3.1.3.2, 3.1.3.41), encoded by Y11_RS00925 and phoA.

Lipoic acid metabolism
- ATP + Lipoate <-> PPi + Lipoyl-AMP in the cytosol. ATP:lipoate adenylyltransferase (EC 2.7.7.63), encoded by Y11_RS03705.

L-idonate degradation
- NADP + GLCN <-> NADPH + H+ + 5-Dehydrogluconate in the cytosol. D-Gluconate:NADP+ 5-oxidoreductase (EC 1.1.1.69), encoded by idnO.

superoxide radicals degradation
- 2 H+ + 2 O2- -> O2 + H2O2 in the cytosol. Superoxide:superoxide oxidoreductase (EC 1.15.1.1), encoded by sodA or sodB or sodC.

superpathway of chorismate metabolism
- H2O + GTP -> Formate + H+ + 7,8-Dihydroneopterin 3'-triphosphate in the cytosol. GTP 7,8-8,9-dihydrolase (EC 3.5.4.16), encoded by folE.
- 1-4-Dihydroxy-2-naphthoate + Farnesylfarnesylgeraniol -> CO2 + PPi + 2-Demethylmenaquinol 8 in the cytosol. 1,4-dihydroxy-2-naphthoate octaprenyltransferase (EC 2.5.1.74), no gene assigned.

Citric Acid Cycle
- Fumarate + Menaquinol 8 <-> Succinate + Menaquinone 8 in the cytosol. fumarate reductase (EC 1.3.99.1), encoded by (sdhA and frdA) or (frdC and sdhC and sdhD and frdD) or (Y11_RS08735 and sdhA and Y11_RS17095 and frdA).
- Fumarate + 2-Demethylmenaquinol 8 <-> Succinate + 2-Demethylmenaquinone 8 in the cytosol. fumarate reductase (EC 1.3.99.1), encoded by (sdhA and frdA) or (frdC and sdhC and sdhD and frdD) or (Y11_RS08735 and sdhA and Y11_RS17095 and frdA).

Polyketide sugar unit biosynthesis
- 2-Oxoglutarate + dTDP-4-amino-4,6-dideoxy-D-glucose <-> L-Glutamate + dTDP-4-oxo-6-deoxy-D-glucose in the cytosol. dTDP-4-amino-4,6-dideoxy-D-glucose:2-oxoglutarate aminotransferase (EC 2.6.1.33), encoded by rffA.

Oxidoreduction of electron transfer metabolites
- NADH [cytosol] + 4.5 H+ [cytosol] + Ubiquinone-8 [cytosol] <-> NAD [cytosol] + 3.5 H+ [extracellular space] + Ubiquinol-8 [cytosol]. NADH dehydrogenase (ubiquinone-8 & 3.5 protons) (EC 1.6.5.3), encoded by nuoL and Y11_RS01030 and nuoN and nuoK and nuoC and nuoI and nuoE and nuoM and nuoA and nuoJ and nuoH and nuoF and nuoG.

rubber biosynthesis
- Isopentenyldiphosphate + Farnesyldiphosphate -> PPi + H+ + trans,trans,cis-Geranylgeranyl diphosphate in the cytosol. Farnesyl diphosphate:Isopentenyl diphosphate farnesyl cistransferase (EC 2.5.1.-), encoded by ispU.

Alanine and Aspartate Metabolism
- H2O + FAD + H+ + D-Alanine <-> NH3 + Pyruvate + FADH2 in the cytosol. D-Amino acid dehydrogenase (EC 1.4.99.1), encoded by Y11_RS05285.

Lipids
- NADH + H+ + (2E)-Hexadecenoyl-CoA -> NAD + Palmitoyl-CoA in the cytosol. acyl-CoA dehydrogenase (hexadecanoyl-CoA), encoded by fadE.

glycerol degradation V
- Phosphoenolpyruvate + Glycerone <-> Pyruvate + Glycerone-phosphate in the cytosol. Phosphoenolpyruvate:glycerone phosphotransferase (EC 2.7.1.121), encoded by dhaM or dhaM or dhaM or dhaL or dhaM or dhaK.

heterolactic fermentation
- NAD + 6-Phospho-D-gluconate <-> NADH + CO2 + D-Ribulose5-phosphate in the cytosol. rxn11040 (EC 1.1.1.343, 1.1.1.44), encoded by gndA.

ATP biosynthesis
- ADP [cytosol] + Phosphate [cytosol] + 4 H+ [extracellular space] <-> H2O [cytosol] + ATP [cytosol] + 3 H+ [cytosol]. F(1)-ATPase (EC 3.6.3.14, 7.1.2.2), encoded by atpH and atpA and atpI and atpG and Y11_RS14065 and atpD.

Carbohydrates and related molecules
- H2O + Salicin-6P -> D-glucose-6-phosphate + Saligenin in the cytosol. 6-phospho-beta-glucosidase, encoded by Y11_RS01345.

adenosylcobalamin biosynthesis II (aerobic)
- S-Adenosyl-L-methionine + UroporphyrinogenIII <-> S-Adenosyl-homocysteine + H+ + Precorrin 1 in the cytosol. S-adenosyl-L-methionine:uroporphyrinogen-III C-methyltransferase (EC 2.1.1.107), encoded by cobA and cysG and cobA and cysG.
- S-Adenosyl-L-methionine + Precorrin 1 <-> S-Adenosyl-homocysteine + Precorrin 2 in the cytosol. S-adenosyl-L-methionine:precorrin-1 C-methyltransferase (EC 2.1.1.107), encoded by cobA and cysG and cobA and cysG.

D-Alanine metabolism
- L-Alanine <-> D-Alanine in the cytosol. alanine racemase (EC 5.1.1.1), encoded by alr and dadX.
- ATP + 2 D-Alanine -> ADP + Phosphate + H+ + Ala-Ala in the cytosol. D-AlanineD-Alanine ligase (ADP-forming) (EC 6.3.2.4), no gene assigned.

Butanoate metabolism
- ATP + CoA + Acetoacetate -> PPi + AMP + H+ + Acetoacetyl-CoA in the cytosol. Acetoacetate:CoA ligase (AMP-forming) (EC 6.2.1.16), encoded by Y11_RS18505 and fadD.

superpathway of methylglyoxal degradation
- D-Lactate + Ubiquinone-8 -> Pyruvate + Ubiquinol-8 in the cytosol. D-lactate dehydrogenase (EC 1.1.-.-, 1.1.2.4, 1.1.5.-), encoded by Y11_RS04135 and dld.

aerobic respiration I (cytochrome c)
- NADH + H+ + Ubiquinone-8 -> NAD + Ubiquinol-8 in the cytosol. dihydronicotinamide adenine dinucleotide-coenzyme Q reductase (EC 1.6.5.2, 1.6.5.3, 1.6.5.9), encoded by Y11_RS02560.
- Succinate + Ubiquinone-8 <-> Fumarate + Ubiquinol-8 in the cytosol. fumarate reductase complex (i.e. FRD, involved in anaerobic respiration, repressed in aerobic respiration) (EC 1.3.5.1, 1.3.99.1), encoded by (sdhA and frdA) or (frdC and sdhC and sdhD and frdD) or (Y11_RS08735 and sdhA and Y11_RS17095 and frdA).

ophiobolin F biosynthesis
- Isopentenyldiphosphate + Geranylgeranyl diphosphate -> PPi + H+ + pendp in the cytosol. geranylgeranyl-diphosphate:isopentenyl-diphosphate transtransferase (EC 2.5.1.81), encoded by ispB.

enterobacterial common antigen biosynthesis
- UDP-N-acetylglucosamine + Undecaprenylphosphate <-> UMP + Undecaprenyl diphospho N-acetyl-glucosamine in the cytosol. UDP-N-acetyl-D-glucosamine:undecaprenyl-phosphate N-acetyl-D-glucosamine phosphotransferase (EC 2.7.8.33), encoded by wecA and Y11_RS09395.

Quinone Biosynthesis
- Isopentenyldiphosphate + pendp -> PPi + H+ + all-trans-Hexaprenyl diphosphate in the cytosol. PPTT (EC 2.5.1.-, 2.5.1.33), encoded by ispB.

Selenocompound metabolism
- H2O + ATP + Selenide <-> Phosphate + AMP + 2 H+ + Selenophosphate in the cytosol. ATP:selenide, water phosphotransferase (EC 2.7.9.3), encoded by selD.

1,2-propanediol biosynthesis from lactate (engineered)
- NADP + 1,2-Propanediol <-> NADPH + H+ + Lactaldehyde in the cytosol. Propane-1,2-diol:NAD+ 1-oxidoreductase (EC 1.1.1.21), encoded by Y11_RS07625.

pyruvate fermentation to hexanol (engineered)
- NADH + H+ + (2E)-Hexenoyl-CoA -> NAD + Hexanoyl-CoA in the cytosol. trans-2-hexenoyl-CoA  reductase (NAD+) (EC 1.3.1.44), encoded by fadE.

pyruvate to cytochrome bo oxidase electron transfer
- H2O + Pyruvate + Ubiquinone-8 -> CO2 + Acetate + Ubiquinol-8 in the cytosol. pyruvic (cytochrome b1) dehydrogenase (EC 1.2.2.2, 1.2.5.1), encoded by poxB.

long-chain fatty acid activation
- ATP + CoA + ocdca -> PPi + AMP + H+ + strcoa in the cytosol. acyl-coenzyme A ligase (EC 6.2.1.3), encoded by Y11_RS18505 and fadD.
- ATP + CoA + Myristic acid -> PPi + AMP + H+ + Myristoyl-CoA in the cytosol. acyl-coenzyme A ligase (EC 6.2.1.3), encoded by Y11_RS18505 and fadD.

Methionine and cysteine metabolism
- Succinate + H+ + Cystathionine <-> L-Cysteine + O-Succinyl-L-homoserine in the cytosol. O-Succinyl-L-homoserine succinate-lyase (adding cysteine) (EC 2.5.1.48), encoded by metB.

Valine, leucine, and isoleucine metabolism
- NAD + 3-Hydroxyisobutyrate <-> NADH + H+ + 3-Oxo-2-methylpropanoate in the cytosol. 3-Hydroxy-2-methylpropanoate:NAD+ oxidoreductase (EC 1.1.1.31), encoded by fadJ and fadB.
- NAD + 2-Isopropylmalate -> NADH + CO2 + 4MOP in the cytosol. 3-isopropylmalate dehydrogenase, no gene assigned.

Carbon fixation pathways in prokaryotes
- Fumarate + FADH2 -> FAD + Succinate + H+ in the cytosol. Succinate:(acceptor) oxidoreductase (EC 1.3.99.1), encoded by sdhC or sdhD or (Y11_RS08735 and sdhA and Y11_RS17095 and frdA) or frdD or frdC.

superpathway of cytosolic glycolysis (plants), pyruvate dehydrogenase and TCA cycle
- NAD + CoA + 2-Oxoglutarate <-> NADH + CO2 + Succinyl-CoA in the cytosol. 2-Oxoglutarate dehydrogenase complex (EC 1.2.1.M9, 1.2.4.2, 1.8.1.4), encoded by sucA or odhB.

Channel-type facilitator
- H+ [extracellular space] + K+ [cytosol] <-> H+ [cytosol] + K+ [extracellular space]. potassium transport out via proton antiport (EC 2.A.37.-.-), encoded by trkH or trkA.

Styrene degradation
- H2O + Acrylamide -> NH3 + Acrylate in the cytosol. AMID5 (EC 3.5.1.4), encoded by Y11_RS10155 and Y11_RS10545.

Inositol Metabolism
- H2O + DKDI -> H+ + DKH in the cytosol. rxn03931 (EC 3.7.1.-), encoded by iolD.

Nucleotide Metabolism
- AMP + Triphosphate <-> ADP + PPi in the cytosol. adenylate kinase (Inorganic triphosphate), encoded by adk.

arsenic detoxification (mammals)
- Arsenite [cytosol] <-> Arsenite [extracellular space]. arsenite transporter via uniport, encoded by arsB.

superpathway of histidine, purine, and pyrimidine biosynthesis
- S-Dihydroorotate + Ubiquinone-8 -> Orotate + Ubiquinol-8 in the cytosol. (S)-dihydroorotate:quinone oxidoreductase (EC 1.3.3.1, 1.3.5.2), encoded by pyrD.

Tryptophan metabolism
- H2O + Indole-3-acetamide -> NH3 + Indoleacetate in the cytosol. Indole-3-acetamide amidohydrolase (EC 3.5.1.4), encoded by Y11_RS10155 and Y11_RS10545.

Respiration
- NADP + H+ + Reducedferredoxin <-> NADPH + Oxidizedferredoxin in the cytosol. Ferredoxin:NADP+ oxidoreductase (EC 1.18.1.2), encoded by fpr.

sedoheptulose bisphosphate bypass
- ATP + Sedoheptulose7-phosphate <-> ADP + H+ + Sedoheptulose 1,7-bisphosphate in the cytosol. ATP:Sedoheptulose 7-phosphate 1-phosphotransferase (EC 2.7.1.11), encoded by pfkA.

pyruvate fermentation to ethanol II
- Pyruvate + H+ <-> CO2 + Acetaldehyde in the cytosol. pyruvate carboxy-lyase (acetaldehyde-forming) (EC 4.1.1.1), encoded by Y11_RS00435.

Alternate Carbon
- S-Adenosyl-L-methionine + trans-Aconitate <-> S-Adenosyl-homocysteine + (E)-3-(Methoxycarbonyl)pent-2-enedioate in the cytosol. S-adenosyl-L-methionine:(E)-prop-1-ene-1,2,3-tricarboxylate 2'-O-methyltransferase (EC 2.1.1.144), encoded by tam.

superpathway of purine nucleotides de novo biosynthesis II
- ATP + Formate + GAR -> ADP + Phosphate + H+ + N-Formyl-GAR in the cytosol. glycinamide ribonucleotide transformylase (EC 2.1.2.-), encoded by purT.

pentose phosphate pathway (oxidative branch) I
- NADP + D-glucose-6-phosphate <-> NADPH + H+ + 6-phospho-D-glucono-1-5-lactone in the cytosol. D-glucose-6-phosphate:NADP+ 1-oxidoreductase (EC 1.1.1.363, 1.1.1.49), encoded by zwf.

Transport, periplasmatic
- Phosphoenolpyruvate [cytosol] + CELB [extracellular space] <-> Pyruvate [cytosol] + cellobiose 6-phoshate [cytosol]. cellobiose transport via PEP:Pyr PTS, encoded by (Y11_RS14580 and Y11_RS14575 and Y11_RS00770 and Y11_RS00780 and Y11_RS14565) or (Y11_RS00785 and Y11_RS14570).

Fatty acid activation
- ATP + CoA + octadecenoate -> PPi + AMP + Octadecenoyl-CoA in the cytosol. fatty-acid--CoA ligase (octadecenoate), encoded by Y11_RS18505 and fadD.

Xylene degradation
- NAD + CoA + Propanal <-> NADH + H+ + Propionyl-CoA in the cytosol. propanal:NAD+ oxidoreductase (CoA-acylating) (EC 1.2.1.-, 1.2.1.87), encoded by Y11_RS07620.

Benzoate degradation
- 2-Hydroxymuconate -> 4-Oxalocrotonate in the cytosol. 4-oxalocrotonate tautomerase (EC 5.3.2.-, 5.3.2.6), encoded by Y11_RS14790.

Fatty acid synthesis
- 16 NADPH + 15 H+ + Acetoacetyl-ACP + 7 Malonyl-acyl-carrierprotein- -> 8 H2O + 16 NADP + 7 CO2 + 7 ACP + Octadecanoyl-ACP in the cytosol. Fatty acid biosynthesis (n-C18:0), no gene assigned.

L-lysine biosynthesis I
- Pyruvate + L-Aspartate4-semialdehyde -> 2 H2O + H+ + Dihydrodipicolinate in the cytosol. L-Aspartate-4-semialdehyde hydro-lyase (adding pyruvate and cyclizing) (EC 4.2.1.52), no gene assigned.

Threonine and Lysine Metabolism
- NADPH + NH3 + 2 H+ + tetrahydrodipicolinate -> NADP + meso-2,6-Diaminopimelate in the cytosol. diaminopimelate dehydrogenase, no gene assigned.

L-leucine degradation I
- NAD + CoA + 4MOP -> NADH + CO2 + Isovaleryl-CoA in the cytosol. 4-methyl-2-oxopentanoate:NAD+ oxidoreductase (CoA-mehtylpropanoylating) (EC 1.2.1.25), no gene assigned.